# Arginine and proline metabolism - Acinetobacter sp. LF10
KEGG pathway aclf00330
Organism: Acinetobacter sp. LF10 (Prokaryotes > Bacteria > other Gammaproteobacteria > Acinetobacter)
Genes are placed on KEGG's reference pathway by orthology. The organism may not use every step.
Only part of this genome's gene assignments is listed here.
Class: Metabolism > Amino acid metabolism

## Proline degradation, proline => glutamate (module M00970, complete in this genome)
1. L-Proline => (S)-1-Pyrroline-5-carboxylate. L-Proline + Quinone <=> (S)-1-Pyrroline-5-carboxylate + Hydroquinone (R01253, EC 1.5.5.2). Catalysed by RHH-type transcriptional regulator, proline utilization regulon repressor / proline dehydrogenase / delta 1-pyrroline-5-carboxylate dehydrogenase: putA (ACN19N_07260).
2. (S)-1-Pyrroline-5-carboxylate <=> L-Glutamate 5-semialdehyde. L-Glutamate 5-semialdehyde <=> (S)-1-Pyrroline-5-carboxylate + H2O (R03314). Non-enzymatic.
3. L-Glutamate 5-semialdehyde => L-Glutamate. L-Glutamate 5-semialdehyde + NADP+ + H2O <=> L-Glutamate + NADPH + H+ (R13148, EC 1.2.1.88). Catalysed by RHH-type transcriptional regulator, proline utilization regulon repressor / proline dehydrogenase / delta 1-pyrroline-5-carboxylate dehydrogenase: putA.

## Proline biosynthesis, glutamate => proline (module M00015, partly present)
1. L-Glutamate => L-Glutamyl 5-phosphate. ATP + L-Glutamate <=> ADP + L-Glutamyl 5-phosphate (R00239, EC 2.7.2.11). Catalysed by glutamate 5-kinase: proB (ACN19N_05130).
2. L-Glutamyl 5-phosphate => L-Glutamate 5-semialdehyde. Reaction R03313.
3. L-Glutamate 5-semialdehyde <=> (S)-1-Pyrroline-5-carboxylate. L-Glutamate 5-semialdehyde <=> (S)-1-Pyrroline-5-carboxylate + H2O (R03314). Non-enzymatic.
4. (S)-1-Pyrroline-5-carboxylate <=> L-Proline. L-Proline + NADP+ <=> (S)-1-Pyrroline-5-carboxylate + NADPH + H+ (R01251, EC 1.5.1.2). Catalysed by pyrroline-5-carboxylate reductase: proC (ACN19N_02795).

## Further reactions
- N2-Succinyl-L-arginine => N2-Succinyl-L-ornithine. N2-Succinyl-L-arginine + 2 H2O <=> N2-Succinyl-L-ornithine + CO2 + 2 Ammonia (R04189, EC 3.5.3.23). Catalysed by succinylarginine dihydrolase: astB (ACN19N_10965).
- N-Succinyl-L-glutamate 5-semialdehyde => N-Succinyl-L-glutamate. N-Succinyl-L-glutamate 5-semialdehyde + NAD+ + H2O <=> N-Succinyl-L-glutamate + NADH + H+ (R05049, EC 1.2.1.71). Catalysed by succinylglutamic semialdehyde dehydrogenase: astD (ACN19N_10970).
- (S)-1-Pyrroline-5-carboxylate <=> L-Proline. L-Proline + NAD+ <=> (S)-1-Pyrroline-5-carboxylate + NADH + H+ (R01248, EC 1.5.1.2). Catalysed by pyrroline-5-carboxylate reductase: proC.
- L-Glutamate 5-semialdehyde => L-Glutamate. L-Glutamate 5-semialdehyde + NAD+ + H2O <=> L-Glutamate + NADH + H+ (R00245, EC 1.2.1.88). Catalysed by RHH-type transcriptional regulator, proline utilization regulon repressor / proline dehydrogenase / delta 1-pyrroline-5-carboxylate dehydrogenase: putA.
- (S)-1-Pyrroline-5-carboxylate => L-Glutamate. (S)-1-Pyrroline-5-carboxylate + NAD+ + 2 H2O <=> L-Glutamate + NADH + H+ (R00707, EC 1.2.1.88). Catalysed by RHH-type transcriptional regulator, proline utilization regulon repressor / proline dehydrogenase / delta 1-pyrroline-5-carboxylate dehydrogenase: putA.
- L-1-Pyrroline-3-hydroxy-5-carboxylate => Hydroxyproline. Hydroxyproline + NAD+ <=> L-1-Pyrroline-3-hydroxy-5-carboxylate + NADH + H+ (R03291, EC 1.5.1.2). Catalysed by pyrroline-5-carboxylate reductase: proC.
- L-1-Pyrroline-3-hydroxy-5-carboxylate => Hydroxyproline. Hydroxyproline + NADP+ <=> L-1-Pyrroline-3-hydroxy-5-carboxylate + NADPH + H+ (R03293, EC 1.5.1.2). Catalysed by pyrroline-5-carboxylate reductase: proC.
- L-4-Hydroxyglutamate semialdehyde => L-erythro-4-Hydroxyglutamate. L-erythro-4-Hydroxyglutamate + NADH + H+ <=> L-4-Hydroxyglutamate semialdehyde + NAD+ + H2O (R05051, EC 1.2.1.88). Catalysed by RHH-type transcriptional regulator, proline utilization regulon repressor / proline dehydrogenase / delta 1-pyrroline-5-carboxylate dehydrogenase: putA.
- L-1-Pyrroline-3-hydroxy-5-carboxylate => L-erythro-4-Hydroxyglutamate. L-1-Pyrroline-3-hydroxy-5-carboxylate + NAD+ + 2 H2O <=> L-erythro-4-Hydroxyglutamate + NADH + H+ (R04444, EC 1.2.1.88). Catalysed by RHH-type transcriptional regulator, proline utilization regulon repressor / proline dehydrogenase / delta 1-pyrroline-5-carboxylate dehydrogenase: putA.
- L-1-Pyrroline-3-hydroxy-5-carboxylate => L-erythro-4-Hydroxyglutamate. L-1-Pyrroline-3-hydroxy-5-carboxylate + NADP+ + 2 H2O <=> L-erythro-4-Hydroxyglutamate + NADPH + H+ (R04445, EC 1.2.1.88). Catalysed by RHH-type transcriptional regulator, proline utilization regulon repressor / proline dehydrogenase / delta 1-pyrroline-5-carboxylate dehydrogenase: putA.

## Modules complete in this genome
- Proline degradation, proline => glutamate (M00970)
